PlantCoreMetabolism v1.3.0 (Toepfer-Lab/Anatomical_Constraints_C4): inosine-5'-phosphatebiosynthesisI
Organism: an organism or community that the file does not name
4 reactions.

1. SAICARSYN-RXN:Phosphoribosylaminoimidazole-succinocarboxamide synthetase (SAICARSYN_RXN_p), EC 6.3.2.6
   0.12 aPHOSPHORIBOSYL-CARBOXY-AMINOIMIDAZOLE + 0.88 PHOSPHORIBOSYL-CARBOXY-AMINOIMIDAZOLE + 0.1 aATP + L-ASPARTATE + 0.9 ATP => 0.2 aADP + 1.02 H+ + Pi + 0.8 ADP + P-RIBOSYL-4-SUCCCARB-AMINOIMIDAZOLE  (plastid)

2. AICARSYN-RXN:Adenylosuccinate lyase (AICARSYN_RXN_p), EC 4.3.2.2
   P-RIBOSYL-4-SUCCCARB-AMINOIMIDAZOLE => Fumarate + AICAR  (plastid)

3. AICARTRANSFORM-RXN:Phosphoribosylaminoimidazolecarboxamide formyltransferase (AICARTRANSFORM_RXN_p), EC 2.1.2.3
   AICAR + 10-FORMYL-THF => Tetrahydrofolate + PHOSPHORIBOSYL-FORMAMIDO-CARBOXAMIDE  (plastid)

4. IMPCYCLOHYDROLASE-RXN:NIL (IMPCYCLOHYDROLASE_RXN_p), EC 3.5.4.10
   PHOSPHORIBOSYL-FORMAMIDO-CARBOXAMIDE => H2O + IMP  (plastid)